# Cardiolipin Biosynthesis CL(12:0/15:0/15:0/24:1(11Z)) (SMP0006015, PW006813)

Organism: Saccharomyces cerevisiae
Category: Metabolite Pathway / Metabolic

## Summary
The biosynthesis of cardiolipin (CL) begins in the endoplasmic reticulum. Glycerone phosphate interacts with an NADPH resulting in the release of NADP and glycerol 3-phosphate. Glycerol 3-phosphate reacts with glycerol-3-phosphate O-acyltransferase resulting in the release of 1-acyl-sn-glycerol 3-phosphate (lysophosphatidic acid or LysoPA). The resulting compound reacts with an acyl-CoA via lysophosphatidate acyltransferase, resulting in the release of a phosphatidic acid (PA or 1,2-diacyl-sn-glycerol 3-phosphate). Phosphatidic acid is transported to the mitochondrial outer membrane. Once in, it gets transported into the mitochondrial inner membrane. The phosphatidic acid reacts with cytidine triphosphate through a phosphatidate cytidyltransferase resulting in the release of a CDP-diacylglycerol (CDP-DG). The resulting compound reacts with a glycerol 3-phosphate through a CDP-diacylglycerol-glycerol-3-phosphate 3-phosphatidyltransferase resulting in the release of cytidine monophosphate and phosphatidylglycerophosphate (PGP). PGP reacts with phosphatidylglycerophosphatase GEP4 resulting in the release of phosphatidylglycerol (PG). PG reacts with a CDP-DG through a cardiolipin synthase resulting in the release of CL and cytidine monophosphate. Cardiolipin remodelling begins with the removal of an acyl chain to form 1-monolysocardiolipin (1-MLCL) via the lipase Cld1p. This is followed by the enzyme Taz1p transferring an acyl chain from a phospholipid (e.g. phosphatidylcholine) to reform cardiolipin.

## Proteins
Glycerol-3-phosphate O-acyltransferase 2 (GPT2, P36148); Glycerol-3-phosphate O-acyltransferase 1 (SCT1, P32784); acyl-CoA:lyso-phospholipid acyltransferase (ALE1, Q08548); Probable 1-acyl-sn-glycerol-3-phosphate acyltransferase (SLC1, P33333); Lipase 4 (TGL4, P36165); Lysophosphatidic acid:oleoyl-CoA acyltransferase 1 (LOA1, Q06508); Lipase 5 (TGL5, Q12043); CDP-diacylglycerol--glycerol-3-phosphate 3-phosphatidyltransferase (PGS1, P25578); Phosphatidate cytidylyltransferase, mitochondrial (TAM41, P53230); Phosphatidylglycerophosphatase GEP4, mitochondrial (GEP4, P38812); Protein UPS1, mitochondrial (UPS1, Q05776); Mitochondrial distribution and morphology protein 34 (MDM34, P53083); Phosphatidate cytidylyltransferase (CDS1, P38221); Mitochondrial distribution and morphology protein 35 (MDM35, O60200); Maintenance of mitochondrial morphology protein 1 (MMM1, P41800); Mitochondrial distribution and morphology protein 10 (MDM10, P18409); Mitochondrial distribution and morphology protein 12 (MDM12, Q92328); Cardiolipin synthase (CMP-forming) (CRD1, Q07560); lipase Cldp1 (CENPK1137D_3078, N1P9W4); transacylase Taz1p (CENPK1137D_1833, N1NWI7)

## Metabolites
(2E)-Hexadecenoyl-CoA; 1-MLCL(0:0/12:0/15:0/15:0); 1-palmitoylglycerol 3-phosphate; 2-MLCL(12:0/15:0/15:0/0:0); CDP-DG(12:0/15:0); CDP-DG(15:0/24:1(11Z)); CL(12:0/15:0/15:0/24:1(11Z)); Coenzyme A; Cytidine monophosphate; Cytidine triphosphate; Glycerol 3-phosphate; Glycerone phosphate; Hydrogen Ion; NADP; NADPH; PA(12:0/15:0); PG(16:0/16:0); PGP(16:0/16:0); Palmityl-CoA; Phosphate; Pyrophosphate; Water

## Reactions and transport
1. Hydrogen Ion + Glycerone phosphate + NADPH => NADP + Glycerol 3-phosphate
2. (2E)-Hexadecenoyl-CoA + Glycerol 3-phosphate => Coenzyme A + 1-palmitoylglycerol 3-phosphate; catalysed by Glycerol-3-phosphate O-acyltransferase (GPT2, SCT1)
3. Palmityl-CoA + 1-palmitoylglycerol 3-phosphate => Coenzyme A + PA(12:0/15:0); catalysed by oleoyl-CoA: lysophosphatidate acyltransferase (LOA1, ALE1, TGL4, SLC1, TGL5)
4. Transport: PA(12:0/15:0) [Mitochondrial Outer Membrane] => PA(12:0/15:0) [Inner Membrane]; transporter: Ups1/Mdm35p heterodimer (UPS1, MDM35)
5. Transport: PA(12:0/15:0) [Endoplasmic Reticulum] => PA(12:0/15:0) [Mitochondrial Outer Membrane]; transporter: ERMES COMPLEX (MMM1, MDM12, MDM10, MDM34)
6. Cytidine triphosphate + Hydrogen Ion + PA(12:0/15:0) => CDP-DG(12:0/15:0) + Pyrophosphate; catalysed by Phosphatidate cytidylyltransferase (CDS1, TAM41); EC 2.7.7.41
7. CDP-DG(12:0/15:0) + Glycerol 3-phosphate => Cytidine monophosphate + PGP(16:0/16:0) + Hydrogen Ion; catalysed by CDP-diacylglycerol--glycerol-3-phosphate 3-phosphatidyltransferase (PGS1); EC 2.7.8.5
8. Water + PGP(16:0/16:0) => PG(16:0/16:0) + Phosphate; catalysed by Phosphatidylglycerophosphatase GEP4, mitochondrial (GEP4); EC 3.1.3.27
9. CDP-DG(15:0/24:1(11Z)) + PG(16:0/16:0) => Cytidine monophosphate + Hydrogen Ion + CL(12:0/15:0/15:0/24:1(11Z)); catalysed by Cardiolipin synthase (CMP-forming) (CRD1); EC 2.7.8.41
10. CL(12:0/15:0/15:0/24:1(11Z)) => CL(12:0/15:0/15:0/24:1(11Z)) (the change is not specified)
11. CL(12:0/15:0/15:0/24:1(11Z)) => 1-MLCL(0:0/12:0/15:0/15:0); catalysed by lipase Cldp1 (CENPK1137D_3078)
12. 1-MLCL(0:0/12:0/15:0/15:0) => 2-MLCL(12:0/15:0/15:0/0:0)
13. 2-MLCL(12:0/15:0/15:0/0:0) => 2-MLCL(12:0/15:0/15:0/0:0) (the change is not specified)
14. 2-MLCL(12:0/15:0/15:0/0:0) => CL(12:0/15:0/15:0/24:1(11Z)); catalysed by transacylase Taz1p (CENPK1137D_1833)

## References
PMID 8196651, PMID 7961476, PMID 15210723, PMID 7476212, PMID 8789261, PMID 9169874, PMID 11544256, PMID 8196765, PMID 24374639, PMID 7608137, PMID 1332308, PMID 8972579, PMID 8203164